One subsystem of output_orthofinder_from_HS (PaulineGHG/aucomana), a genome-scale metabolic model of an organism or community that the file does not name: 6 reactions and 8 genes.

- NADP+ + L-aspartate 4-semialdehyde + phosphate <-> L-aspartyl-4-phosphate + NADPH + H+ in the cytosol. aspartate-semialdehyde dehydrogenase, encoded by EC042_3700.
- L-aspartate + ATP -> L-aspartyl-4-phosphate + ADP in the cytosol. aspartokinase/homoserine dehydrogenase II, encoded by (EC042_4314) or (EC042_4393) or (EC042_0001).
- L,L-diaminopimelate <-> meso-diaminopimelate in the cytosol. diaminopimelate epimerase, encoded by EC042_4189.
- meso-diaminopimelate + H+ -> L-lysine + CO2 in the cytosol. diaminopimelate decarboxylase, encoded by EC042_3036.
- pyruvate + L-aspartate 4-semialdehyde -> (2S,4S)-4-hydroxy-2,3,4,5-tetrahydrodipicolinate + H2O + H+ in the cytosol. dihydrodipicolinate synthase, encoded by EC042_2679.
- (2S,4S)-4-hydroxy-2,3,4,5-tetrahydrodipicolinate + NAD(P)H + H+ -> (S)-2,3,4,5-tetrahydrodipicolinate + NAD(P)+ + H2O in the cytosol. dihydrodipicolinate reductase, encoded by EC042_0033.

Subsystem: L-lysine biosynthesis VI